# Sulfur cycle - Xanthomonas theicola
KEGG pathway xth01320
Organism: Xanthomonas theicola (Prokaryotes > Bacteria > other Gammaproteobacteria > Xanthomonas)
Derived from the reference map by orthology, which does not show that the pathway is active here.
Only part of this genome's gene assignments is listed here.
Class: Pathway map

Assimilatory sulfate reduction, sulfate => H2S (module M00176, complete in this genome)
1) Sulfate => Adenylyl sulfate. ATP + Sulfate <=> Diphosphate + Adenylyl sulfate (R00529, EC 2.7.7.4). Catalysed by bifunctional enzyme CysN/CysC: cysN (G4Q83_10750); sulfate adenylyltransferase subunit 2: cysD (G4Q83_10755).
2) Adenylyl sulfate => 3'-Phosphoadenylyl sulfate. ATP + Adenylyl sulfate <=> ADP + 3'-Phosphoadenylyl sulfate (R00509, EC 2.7.1.25). Catalysed by bifunctional enzyme CysN/CysC: cysN.
3) 3'-Phosphoadenylyl sulfate => Sulfite. Thioredoxin + 3'-Phosphoadenylyl sulfate <=> Thioredoxin disulfide + Sulfite + Adenosine 3',5'-bisphosphate (R02021, EC 1.8.4.8). Catalysed by phosphoadenosine phosphosulfate reductase: G4Q83_10770.
4) Sulfite => Hydrogen sulfide. Hydrogen sulfide + 3 NADP+ + 3 H2O <=> Sulfite + 3 NADPH + 3 H+ (R00858, EC 1.8.1.2). Catalysed by sulfite reductase (NADPH) flavoprotein alpha-component: G4Q83_10760, G4Q83_20745; sulfite reductase (NADPH) hemoprotein beta-component: cysI (G4Q83_10765).

Further reactions
* Hydrogen sulfide => L-Cysteine. O-Acetyl-L-serine + Hydrogen sulfide <=> L-Cysteine + Acetate (R00897, EC 2.5.1.47). Catalysed by cysteine synthase: G4Q83_02900, cysK (G4Q83_10815).

Modules complete in this genome
* Assimilatory sulfate reduction, sulfate => H2S (M00176)
